Bacteroides ovatus SD CMC 3f (cgj-tang/MAMBO_MCMC_run): Oxidative Phosphorylation
Organism: Bacteroides ovatus SD CMC 3f
11 reactions and 10 genes.
The model file names no subsystems; reactions are grouped by the subsystem or pathway that their identifiers have in BiGG, VMH, KEGG or MetaCyc, so a group may be only a fragment of its pathway.

1. calcium transport via ABC system (CA2abc), EC 3.6.3, 3.6.3.8
   ATP [cytosol] + calcium(2+) [extracellular] + H2O [cytosol] -> ADP [cytosol] + calcium(2+) [cytosol] + H+ [cytosol] + phosphate [cytosol]

2. cytochrome oxidase bd (ubiquinol-8: 2 protons) (CYTBD), EC 1.10.3.14
   2 H+ [cytosol] + 0.5 O2 [cytosol] + Ubiquinol-8 [cytosol] -> H2O [cytosol] + 2 H+ [extracellular] + Ubiquinone-8 [cytosol]
   Genes: 0000000.0.peg.3739 or (0000000.0.peg.4364 and 0000000.0.peg.4365)

3. hydrogenase (ubiquinone-8: 2 protons) (HYD1), EC 1.12.99.6
   Hydrogen [cytosol] + 2 H+ [cytosol] + Ubiquinone-8 [cytosol] -> 2 H+ [extracellular] + Ubiquinol-8 [cytosol]
   Genes: 0000000.0.peg.4364

4. D-lactate dehydrogenase (LDH_D2), EC 1.1.2.4
   (R)-lactate + Ubiquinone-8 -> pyruvate + Ubiquinol-8  (cytosol)
   Genes: 0000000.0.peg.4077 and 0000000.0.peg.4078

5. pyruvate oxidase (POX), EC 1.2.2.2
   H2O + pyruvate + Ubiquinone-8 -> acetate + CO2 + Ubiquinol-8  (cytosol)
   Genes: 0000000.0.peg.4593

6. NADH dehydrogenase (menaquinone-8 & 0 protons) (NADH10), EC 1.6.5.3
   H+ + Menaquinone 8 + NADH -> Menaquinol 8 + NAD+  (cytosol)
   Genes: 0000000.0.peg.4041 or 0000000.0.peg.4862

7. NADH dehydrogenase (ubiquinone-8 ) (NADH5), EC 1.6.5.3
   H+ + NADH + Ubiquinone-8 -> NAD+ + Ubiquinol-8  (cytosol)
   Genes: 0000000.0.peg.4041 or 0000000.0.peg.4862

8. NADH dehydrogenase (demethylmenaquinone-8 & 0 protons) (NADH9), EC 1.6.5.3
   2-Demethylmenaquinone 8 + H+ + NADH -> 2-Demethylmenaquinol 8 + NAD+  (cytosol)
   Genes: 0000000.0.peg.4041 or 0000000.0.peg.4862

9. succinate dehyrdogenase (SUCD4), EC 1.3.99.1
   FADH2 + Ubiquinone-8 <-> FAD + Ubiquinol-8  (cytosol)
   Genes: 0000000.0.peg.3737 and 0000000.0.peg.3738

10. fumarate reductase (FRD7), EC 1.3.99.1
   Fumarate + Ubiquinol-8 -> Ubiquinone-8 + Succinate  (cytosol)

11. succinate dehydrogenase (irreversible) (SUCDi), EC 1.3.5.2
   Ubiquinone-8 + Succinate -> Fumarate + Ubiquinol-8  (cytosol)
   Genes: 0000000.0.peg.3737 and 0000000.0.peg.3738

Genes: 0000000.0.peg.3739, 0000000.0.peg.4364, 0000000.0.peg.4365, 0000000.0.peg.4077, 0000000.0.peg.4078, 0000000.0.peg.4041, 0000000.0.peg.4862, 0000000.0.peg.4593, 0000000.0.peg.3737, 0000000.0.peg.3738